1496.3129.PATRIC.KEGGprot.bhi (csbl/cdifficile_diet_interactions): Glutathione metabolism
Organism: an organism or community that the file does not name
8 reactions and 8 genes.
The model file names no subsystems; reactions are grouped by the subsystem or pathway that their identifiers have in BiGG, VMH, KEGG or MetaCyc, so a group may be only a fragment of its pathway.
Gene identifiers with a prefix, such as cdf:CD630_08900, appear to be sequence matches in KEGG and can belong to other species.

1. S-adenosylmethioninamine:cadaverine 3-aminopropyltransferase, EC 2.5.1.16
   Cadaverine + S-Adenosylmethioninamine <=> Aminopropylcadaverine + H+ + 5-Methylthioadenosine  (cytosol)
   Genes: cdf:CD630_08900

2. (5-Glutamyl)-peptide:amino-acid 5-glutamyltransferase, EC 2.3.2.2
   R-S-Glutathione + H2O <=> R-S-Cysteinylglycine + L-Glutamate  (cytosol)
   Genes: cdf:CD630_15340

3. Glutathione Gamma-Glutamylaminopeptidase, EC 2.3.2.2, 3.4.19.13
   H2O + GSH <=> L-Glutamate + Cys-Gly  (cytosol)
   Genes: cdf:CD630_15340

4. L-cysteinylglycine dipeptidase, EC 3.4.11.1, 3.4.11.2, 3.4.11.23
   Cys-Gly + H2O <=> Glycine + L-Cysteine  (cytosol)
   Genes: fla:SY85_08705 or cdf:CD630_13000 or ise:JBKA6_1364 or cdf:CD630_07080

5. Cytosol Aminopeptidase, EC 3.4.11.1, 3.4.11.2, 3.4.11.23
   R-S-Cysteinylglycine + H2O <=> R-S-Alanine + Glycine  (cytosol)
   Genes: fla:SY85_08705 or cdf:CD630_13000 or ise:JBKA6_1364 or cdf:CD630_07080

6. Glutathione:L-Amino-Acid 5-Glutamyltransferase, EC 2.3.2.2
   L-Amino acid + GSH <=> (5-L-Glutamyl)-L-amino acid + Cys-Gly  (cytosol)
   Genes: cdf:CD630_15340

7. Glutathione Reductase (Nadph), EC 1.6.4.2, 1.8.1.7
   Oxidized glutathione + NADPH + H+ <=> NADP + 2 GSH  (cytosol)
   Genes: llm:llmg_2331

8. GLUTATHIONE PEROXIDASE 6, EC 1.11.1.9
   H2O2 + 2 GSH => 2 H2O + Oxidized glutathione  (cytosol)
   Genes: hyh:D3Y59_01250